Metabolic pathways - Streptomyces sp. 4F (part 8 of 9)
KEGG pathway strf01100
Organism: Streptomyces sp. 4F (Prokaryotes > Bacteria > Actinomycetota > Streptomyces)
Projected from a reference pathway through KEGG orthologs, so not all of it need apply to this organism.

Further reactions:
D-Glucuronolactone <=> D-Glucarate. D-Glucuronolactone + NAD+ + 2 H2O <=> D-Glucarate + NADH + H+ (R02957, EC 1.2.1.3). Catalysed by aldehyde dehydrogenase (NAD+): ASR50_08170, ASR50_14955, ASR50_22520.
D-Glucarate <=> 5-Dehydro-4-deoxy-D-glucarate. D-Glucarate <=> 5-Dehydro-4-deoxy-D-glucarate + H2O (R02752, EC 4.2.1.40). Catalysed by glucarate dehydratase: ASR50_12280.
5-Dehydro-4-deoxy-D-glucarate <=> 2,5-Dioxopentanoate. 5-Dehydro-4-deoxy-D-glucarate <=> 2,5-Dioxopentanoate + H2O + CO2 (R02279, EC 4.2.1.41). Catalysed by 5-dehydro-4-deoxyglucarate dehydratase: ASR50_09225.
D-Glucarate <=> 2-Dehydro-3-deoxy-D-glucarate. D-Glucarate <=> 2-Dehydro-3-deoxy-D-glucarate + H2O (R08056, EC 4.2.1.40). Catalysed by glucarate dehydratase: ASR50_12280.
L-Xylulose <=> L-Xylulose 1-phosphate. ATP + L-Xylulose <=> ADP + L-Xylulose 1-phosphate (R01902, EC 2.7.1.5). Catalysed by rhamnulokinase: ASR50_32225.
O-Succinyl-L-homoserine <=> 2-Oxobutanoate. O-Succinyl-L-homoserine + H2O <=> 2-Oxobutanoate + Succinate + Ammonia (R00999, EC 2.5.1.48). Catalysed by cystathionine gamma-synthase: ASR50_22655.
O-Succinyl-L-homoserine <=> L-Homocysteine. O-Succinyl-L-homoserine + Hydrogen sulfide <=> L-Homocysteine + Succinate (R01288, EC 2.5.1.48). Catalysed by cystathionine gamma-synthase: ASR50_22655.
Indole-3-acetaldehyde <=> Indole-3-acetate. Indole-3-acetaldehyde + NAD+ + H2O <=> Indole-3-acetate + NADH + H+ (R02678, EC 1.2.1.3). Catalysed by aldehyde dehydrogenase (NAD+): ASR50_08170, ASR50_14955, ASR50_22520.
(Indol-3-yl)acetamide <=> Indole-3-acetate. (Indol-3-yl)acetamide + H2O <=> Indole-3-acetate + Ammonia (R03096, EC 3.5.1.4). Catalysed by amidase: ASR50_05530, ASR50_21045, ASR50_23230.
3-Oxoadipyl-CoA <=> 3-Oxoadipate. Succinyl-CoA + 3-Oxoadipate <=> Succinate + 3-Oxoadipyl-CoA (R02990, EC 2.8.3.6). Catalysed by 3-oxoadipate CoA-transferase, beta subunit: ASR50_03360.
L-Formylkynurenine <=> Formylanthranilate. L-Formylkynurenine + H2O <=> Formylanthranilate + L-Alanine (R03936, EC 3.7.1.3). Catalysed by kynureninase: ASR50_01440, ASR50_15510.
Anthranilate <=> L-Kynurenine. L-Kynurenine + H2O <=> Anthranilate + L-Alanine (R00987, EC 3.7.1.3). Catalysed by kynureninase: ASR50_01440, ASR50_15510.
3-Hydroxyanthranilate <=> Cinnavalininate. 2 3-Hydroxyanthranilate + 4 Oxygen <=> Cinnavalininate + 2 Superoxide + 2 Hydrogen peroxide + 2 H+ (R02670, EC 1.11.1.21, 1.11.1.6). Catalysed by catalase: ASR50_04070, ASR50_23695, ASR50_33155; catalase-peroxidase: ASR50_03660.
Nicotinate D-ribonucleotide <=> Nicotinate. Nicotinate D-ribonucleotide + Diphosphate + ADP + Orthophosphate <=> Nicotinate + 5-Phospho-alpha-D-ribose 1-diphosphate + ATP + H2O + H+ (R01724, EC 6.3.4.21). Catalysed by nicotinate phosphoribosyltransferase: ASR50_03145, ASR50_14115.
Nicotinate <=> Nicotinamide. Nicotinamide + H2O <=> Nicotinate + Ammonia (R01268, EC 3.5.1.19). Catalysed by nicotinamidase/pyrazinamidase: ASR50_14120.
Nicotinate D-ribonucleotide <=> Deamino-NAD+. Deamino-NAD+ + H2O <=> AMP + Nicotinate D-ribonucleotide (R03004, EC 3.6.1.22). Catalysed by NAD+ diphosphatase: ASR50_23580.
Nicotinate D-ribonucleotide <=> Nicotinate D-ribonucleoside. Nicotinate D-ribonucleotide + H2O <=> Nicotinate D-ribonucleoside + Orthophosphate (R03346, EC 3.1.3.5). Catalysed by 5'-nucleotidase: ASR50_18025; 5'-nucleotidase: ASR50_13805.
Nicotinate D-ribonucleoside <=> Nicotinate. Nicotinate D-ribonucleoside + Orthophosphate <=> Nicotinate + alpha-D-Ribose 1-phosphate + H+ (R02295, EC 2.4.2.1). Catalysed by purine-nucleoside phosphorylase: ASR50_22540.
NAD+ <=> NADP+. ATP + NAD+ <=> ADP + NADP+ (R00104, EC 2.7.1.23). Catalysed by NAD+ kinase: ASR50_02860, ppnK (ASR50_08585).
NAD+ <=> Nicotinamide. NAD+ + Histone N6-acetyl-L-lysine + H2O <=> Nicotinamide + Histone-L-lysine + O-Acetyl-ADP-ribose + H+ (R10633, EC 2.3.1.286). Catalysed by NAD-dependent protein deacetylase/lipoamidase: ASR50_28990.
NAD+ <=> Nicotinamide. NAD+ + Protein N6-acetyl-L-lysine + H2O <=> Nicotinamide + Protein lysine + O-Acetyl-ADP-ribose + H+ (R10634, EC 2.3.1.286). Catalysed by NAD-dependent protein deacetylase/lipoamidase: ASR50_28990.
dGDP <=> dGTP. dGTP + Pyruvate <=> dGDP + Phosphoenolpyruvate (R01858, EC 2.7.1.40). Catalysed by pyruvate kinase: ASR50_09840, ASR50_24560.
dGDP <=> dGMP. ATP + dGMP <=> ADP + dGDP (R02090, EC 2.7.4.8). Catalysed by guanylate kinase: ASR50_06980.
dCDP <=> dCMP. ATP + dCMP <=> ADP + dCDP (R01665, EC 2.7.4.25). Catalysed by CMP/dCMP kinase: ASR50_08485.
Links Enzyme N6-(lipoyl)lysine + 4-Methyl-2-oxopentanoate and [Dihydrolipoyllysine-residue (2-methylpropanoyl)transferase] S-(3-methylbutanoyl)dihydrolipoyllysine. 4-Methyl-2-oxopentanoate + Enzyme N6-(lipoyl)lysine <=> [Dihydrolipoyllysine-residue (2-methylpropanoyl)transferase] S-(3-methylbutanoyl)dihydrolipoyllysine + CO2 (R01702, EC 1.2.4.4). Catalysed by 2-oxoisovalerate dehydrogenase E1 component subunit alpha: ASR50_16355, ASR50_16540; 2-oxoisovalerate dehydrogenase E1 component subunit beta: ASR50_16360, ASR50_16535.
GDP-mannose <=> GDP-D-mannuronate. GDP-mannose + H2O + 2 NAD+ <=> GDP-D-mannuronate + 2 NADH + 2 H+ (R00880, EC 1.1.1.132). Catalysed by GDP-mannose 6-dehydrogenase: ASR50_26930.
L-Alanine <=> Pyruvate. L-Alanine + NAD+ + H2O <=> Pyruvate + Ammonia + NADH + H+ (R00396, EC 1.4.1.1). Catalysed by alanine dehydrogenase: ASR50_08545.
L-Alanine <=> D-Alanine (R00401, EC 5.1.1.1). Catalysed by alanine racemase: ASR50_21645.
Formate <=> CO2. Formate + NAD+ <=> H+ + CO2 + NADH (R00519, EC 1.17.1.9). Catalysed by formate dehydrogenase major subunit: ASR50_03115; formate dehydrogenase subunit gamma: ASR50_08060.
Formyl-CoA + Oxalate <=> Oxalyl-CoA + Formate. Formyl-CoA + Oxalate <=> Formate + Oxalyl-CoA (R07290, EC 2.8.3.16). Catalysed by formyl-CoA transferase: ASR50_29535.
L-Citrulline <=> L-Arginine. L-Arginine + H2O <=> L-Citrulline + Ammonia (R00552, EC 3.5.3.6). Catalysed by arginine deiminase: ASR50_27020.
4-Guanidinobutanamide <=> 4-Guanidinobutanoate. 4-Guanidinobutanamide + H2O <=> 4-Guanidinobutanoate + Ammonia (R03180, EC 3.5.1.4). Catalysed by amidase: ASR50_05530, ASR50_21045, ASR50_23230.
D-Arginine <=> 5-Guanidino-2-oxopentanoate. D-Arginine + H2O + Oxygen <=> 5-Guanidino-2-oxopentanoate + Ammonia + Hydrogen peroxide (R02923, EC 1.4.3.3). Catalysed by D-amino-acid oxidase: ASR50_30365.
Indole <=> L-Tryptophan. L-Serine + Indole <=> L-Tryptophan + H2O (R00674, EC 4.2.1.20). Catalysed by tryptophan synthase alpha chain: ASR50_09935; tryptophan synthase beta chain: ASR50_09940.
Pyridoxal phosphate <=> Pyridoxamine phosphate. Pyridoxamine phosphate + H2O + Oxygen <=> Pyridoxal phosphate + Ammonia + Hydrogen peroxide (R00277, EC 1.4.3.5). Catalysed by pyridoxamine 5'-phosphate oxidase: ASR50_18945, ASR50_19065.
D-Gluconic acid <=> 6-Phospho-D-gluconate. ATP + D-Gluconic acid <=> ADP + 6-Phospho-D-gluconate (R01737, EC 2.7.1.12). Catalysed by gluconokinase: ASR50_08050.
O-Phospho-L-serine <=> L-Cysteine. O-Phospho-L-serine + Hydrogen sulfide <=> L-Cysteine + Orthophosphate (R07274, EC 2.5.1.47). Catalysed by cysteine synthase: ASR50_05135.
O-Phospho-L-serine <=> S-Sulfo-L-cysteine. O-Phospho-L-serine + Thiosulfate <=> S-Sulfo-L-cysteine + Orthophosphate (R12092, EC 2.8.5.1). Catalysed by S-sulfo-L-cysteine synthase (3-phospho-L-serine-dependent): ASR50_33795.
3-Hydroxy-9,10-secoandrosta-1,3,5(10)-triene-9,17-dione <=> 3,4-Dihydroxy-9,10-secoandrosta-1,3,5(10)-triene-9,17-dione. 3-Hydroxy-9,10-secoandrosta-1,3,5(10)-triene-9,17-dione + Reduced FMN + Oxygen <=> 3,4-Dihydroxy-9,10-secoandrosta-1,3,5(10)-triene-9,17-dione + FMN + H2O (R09819, EC 1.14.14.12). Catalysed by 3-hydroxy-9,10-secoandrosta-1,3,5(10)-triene-9,17-dione monooxygenase reductase component: ASR50_26695.
Thymine <=> Thymidine. Thymidine + Orthophosphate <=> Thymine + 2-Deoxy-D-ribose 1-phosphate (R01570, EC 2.4.2.4). Catalysed by thymidine phosphorylase: ASR50_22430.
Thymidine <=> dTMP. ATP + Thymidine <=> ADP + dTMP (R01567, EC 2.7.1.21). Catalysed by thymidine kinase: ASR50_26420.
dTTP <=> dTMP. dTTP + H2O <=> dTMP + Diphosphate (R11323, EC 3.6.1.-). Catalysed by nucleoside triphosphate pyrophosphatase: ASR50_22570.
Thymidine <=> dTMP. dTMP + H2O <=> Thymidine + Orthophosphate (R01569, EC 3.1.3.5). Catalysed by 5'-nucleotidase: ASR50_18025; 5'-nucleotidase: ASR50_13805.
7,8-Diaminononanoate <=> 8-Amino-7-(carboxyamino)nonanoate. 7,8-Diaminononanoate + CO2 <=> 8-Amino-7-(carboxyamino)nonanoate (R12933, EC 6.3.3.3). Catalysed by dethiobiotin synthetase: ASR50_06040.
3-Hydroxypimeloyl-CoA <=> 3-Oxopimeloyl-CoA. 3-Hydroxypimeloyl-CoA + NAD+ <=> 3-Oxopimeloyl-CoA + NADH + H+ (R05305, EC 1.1.1.35). Catalysed by 3-hydroxyacyl-CoA dehydrogenase / enoyl-CoA hydratase / 3-hydroxybutyryl-CoA epimerase: ASR50_30330, ASR50_31105.
3-Oxopimeloyl-CoA <=> Glutaryl-CoA. 3-Oxopimeloyl-CoA + CoA <=> Glutaryl-CoA + Acetyl-CoA (R05586, EC 2.3.1.16). Catalysed by acetyl-CoA acyltransferase: ASR50_06280, ASR50_27385.
Biotin <=> Biotinyl-5'-AMP. ATP + Biotin <=> Diphosphate + Biotinyl-5'-AMP (R01074, EC 6.3.4.15). Catalysed by BirA family transcriptional regulator, biotin operon repressor / biotin---[acetyl-CoA-carboxylase] ligase: ASR50_22585.
Biotinyl-5'-AMP <=> Holo-[carboxylase]. Biotinyl-5'-AMP + Apo-[carboxylase] <=> AMP + Holo-[carboxylase] (R05145, EC 6.3.4.15). Catalysed by BirA family transcriptional regulator, biotin operon repressor / biotin---[acetyl-CoA-carboxylase] ligase: ASR50_22585.
Urea <=> HCO3-. Urea + 2 H2O <=> HCO3- + 2 Ammonia (R13420, EC 3.5.1.5). Catalysed by urease subunit alpha: ureC (ASR50_05965), ASR50_25030; urease subunit beta: ASR50_05970; urease subunit gamma: ureA (ASR50_05975); urease subunit gamma/beta: ASR50_25025.
HCO3- <=> CO2. HCO3- + H+ <=> CO2 + H2O (R10092, EC 4.2.1.1). Catalysed by carbonic anhydrase: ASR50_01715, ASR50_10215, ASR50_15150.
ADP-glucose <=> alpha-Maltose 1-phosphate. ADP-glucose + D-Glucose 1-phosphate <=> ADP + alpha-Maltose 1-phosphate (R11530, EC 2.4.1.342). Catalysed by alpha-maltose-1-phosphate synthase: ASR50_31770.
alpha-Maltose 1-phosphate <=> Amylose. alpha-Maltose 1-phosphate + Amylose(n) <=> Orthophosphate + Amylose(n+2) (R09994, EC 2.4.99.16). Catalysed by starch synthase (maltosyl-transferring): ASR50_04180, ASR50_24635.
Starch <=> Dextrin. Starch <=> Dextrin + Maltose (R02112, EC 3.2.1.1). Catalysed by alpha-amylase: ASR50_10825; maltose alpha-D-glucosyltransferase / alpha-amylase: ASR50_04185, ASR50_24630.
Maltodextrin <=> Maltose. Maltodextrin + H2O <=> Maltose (R11262, EC 3.2.1.1). Catalysed by alpha-amylase: ASR50_10825; maltose alpha-D-glucosyltransferase / alpha-amylase: ASR50_04185, ASR50_24630.
Maltose <=> D-Glucose. Maltose + H2O <=> 2 D-Glucose (R00028, EC 3.2.1.20). Catalysed by alpha-glucosidase: ASR50_03695, ASR50_06585, ASR50_09440, ASR50_10830, ASR50_16255, ASR50_30095.
Maltose <=> alpha,alpha-Trehalose (R01557, EC 5.4.99.16). Catalysed by maltose alpha-D-glucosyltransferase / alpha-amylase: ASR50_04185, ASR50_24630.
Maltose <=> D-Glucose. Amylose + n D-Glucose <=> n Maltose (R05196, EC 2.4.1.25). Catalysed by 4-alpha-glucanotransferase: ASR50_12840.
Maltose <=> alpha-Maltose 1-phosphate. ATP + Maltose <=> ADP + alpha-Maltose 1-phosphate (R09945, EC 2.7.1.175). Catalysed by maltokinase: ASR50_04190, ASR50_24625.
S-Adenosyl-L-homocysteine <=> S-Inosyl-L-homocysteine. S-Adenosyl-L-homocysteine + H2O <=> S-Inosyl-L-homocysteine + Ammonia (R00193, EC 3.5.4.28). Catalysed by 5-methylthioadenosine/S-adenosylhomocysteine deaminase: ASR50_09675.
4a-Hydroxytetrahydrobiopterin <=> Dihydrobiopterin. 4a-Hydroxytetrahydrobiopterin <=> Dihydrobiopterin + H2O (R04734, EC 4.2.1.96). Catalysed by 4a-hydroxytetrahydrobiopterin dehydratase: ASR50_29335.
Naringenin 7-O-beta-D-glucoside <=> Naringin. Naringin + H2O <=> Naringenin 7-O-beta-D-glucoside + beta-L-Rhamnose (R13064, EC 3.2.1.40). Catalysed by alpha-L-rhamnosidase: ASR50_33920.
Naringenin <=> Naringenin 7-O-beta-D-glucoside. Naringenin 7-O-beta-D-glucoside + H2O <=> Naringenin + beta-D-Glucose (R13081, EC 3.2.1.21). Catalysed by beta-glucosidase: ASR50_25670; beta-glucosidase: ASR50_02775, ASR50_12225, ASR50_13605, ASR50_29615, ASR50_33495.
L-2,4-Diaminobutanoate <=> 1,3-Diaminopropane. L-2,4-Diaminobutanoate <=> 1,3-Diaminopropane + CO2 (R07650, EC 4.1.1.86). Catalysed by L-2,4-diaminobutyrate decarboxylase: ASR50_13525.
Ectoine <=> 5-Hydroxyectoine. Ectoine + 2-Oxoglutarate + Oxygen <=> 5-Hydroxyectoine + Succinate + CO2 (R08050, EC 1.14.11.55). Catalysed by ectoine hydroxylase: ASR50_09085.
(S)-4-Hydroxymandelonitrile <=> Dhurrin. Dhurrin + H2O <=> (S)-4-Hydroxymandelonitrile + beta-D-Glucose (R10035, EC 3.2.1.21). Catalysed by beta-glucosidase: ASR50_25670; beta-glucosidase: ASR50_02775, ASR50_12225, ASR50_13605, ASR50_29615, ASR50_33495.
Sphinganine <=> Dihydroceramide. Dihydroceramide + H2O <=> Fatty acid + Sphinganine (R06518, EC 3.5.1.23). Catalysed by neutral ceramidase: ASR50_27505.
Phytosphingosine <=> Phytoceramide. Phytoceramide + H2O <=> Fatty acid + Phytosphingosine (R06528, EC 3.5.1.23). Catalysed by neutral ceramidase: ASR50_27505.
Galactosylceramide <=> GM4. Galactosylceramide + N-Acetylneuraminate <=> GM4 + H2O (R04018, EC 3.2.1.18). Catalysed by sialidase-1: ASR50_28895.
Reduced FMN <=> FMN. Reduced FMN + NADP+ <=> FMN + NADPH + H+ (R05706, EC 1.5.1.38). Catalysed by FMN reductase: ASR50_04980, ASR50_20480, ASR50_31285.
Reduced FMN <=> Prenylated FMNH2. Dimethylallyl phosphate + Reduced FMN <=> Prenylated FMNH2 + Orthophosphate (R11225, EC 2.5.1.129). Catalysed by flavin prenyltransferase: ASR50_20615.
Formaldehyde <=> Formate. Formaldehyde + NAD+ + H2O <=> Formate + NADH + H+ (R00604, EC 1.2.1.46). Catalysed by glutathione-independent formaldehyde dehydrogenase: ASR50_09705.
S-(Hydroxymethyl)glutathione <=> S-Formylglutathione. S-(Hydroxymethyl)glutathione + NAD+ <=> S-Formylglutathione + NADH + H+ (R06983, EC 1.1.1.284). Catalysed by S-(hydroxymethyl)glutathione dehydrogenase / alcohol dehydrogenase: ASR50_08165.
(GalNAc)2 (GlcA)1 (S)2 <=> DWA-2. G12336 + H2O <=> DWA-2 + N-Acetylgalactosamine 4-sulfate (R07825, EC 3.2.1.35). Catalysed by hyaluronoglucosaminidase: ASR50_12850.
D-Galacturonate <=> D-Galactaro-1,5-lactone. D-Galacturonate + NAD+ <=> D-Galactaro-1,5-lactone + NADH + H+ (R10841, EC 1.1.1.203). Catalysed by uronate dehydrogenase: ASR50_09230.
5-Oxoproline <=> L-Glutamate. ATP + 5-Oxoproline + 2 H2O <=> ADP + Orthophosphate + L-Glutamate (R00251, EC 3.5.2.9). Catalysed by 5-oxoprolinase (ATP-hydrolysing): ASR50_06615; 5-oxoprolinase (ATP-hydrolysing) subunit A: ASR50_06675.
Propanoate <=> Propanoyl-CoA. ATP + Propanoate + CoA <=> AMP + Diphosphate + Propanoyl-CoA (R00925, EC 6.2.1.1). Catalysed by acetyl-CoA synthetase: ASR50_15155, ASR50_28330.
Propanoate <=> Propanoyl phosphate. ATP + Propanoate <=> ADP + Propanoyl phosphate (R01353, EC 2.7.2.1). Catalysed by acetate kinase: ASR50_24565.
D-Tagatose 6-phosphate <=> D-Tagatose 1,6-bisphosphate. D-Tagatose 6-phosphate + ATP <=> D-Tagatose 1,6-bisphosphate + ADP (R03236, EC 2.7.1.11). Catalysed by ATP-dependent phosphofructokinase / diphosphate-dependent phosphofructokinase: ASR50_05880, ASR50_10350, ASR50_24575.
myo-Inositol 4-phosphate <=> myo-Inositol. myo-Inositol 4-phosphate + H2O <=> myo-Inositol + Orthophosphate (R01186, EC 3.1.3.25). Catalysed by myo-inositol-1(or 4)-monophosphatase: ASR50_26505, ASR50_28505.
Glycerone <=> Glycerone phosphate. Phosphoenolpyruvate + Glycerone <=> Pyruvate + Glycerone phosphate (R01012, EC 2.7.1.121). Catalysed by phosphoenolpyruvate---glycerone phosphotransferase subunit DhaK: ASR50_04755; phosphoenolpyruvate---glycerone phosphotransferase subunit DhaL: ASR50_04760; phosphoenolpyruvate---glycerone phosphotransferase subunit DhaM: ASR50_04765.
Agmatine <=> N-Carbamoylputrescine. Agmatine + H2O <=> N-Carbamoylputrescine + Ammonia (R01416, EC 3.5.3.12). Catalysed by agmatine deiminase: ASR50_25035.
4-Aminobutyraldehyde <=> 4-Aminobutanoate. 4-Aminobutyraldehyde + NADP+ + H2O <=> 4-Aminobutanoate + NADPH + H+ (R01986, EC 1.2.1.3). Catalysed by aldehyde dehydrogenase (NAD+): ASR50_08170, ASR50_14955, ASR50_22520.
4-Aminobutyraldehyde <=> 4-Aminobutanoate. 4-Aminobutyraldehyde + NAD+ + H2O <=> 4-Aminobutanoate + NADH + H+ (R02549, EC 1.2.1.3). Catalysed by aldehyde dehydrogenase (NAD+): ASR50_08170, ASR50_14955, ASR50_22520.
3,4-Dihydroxymandelaldehyde <=> 3,4-Dihydroxyphenylethyleneglycol. 3,4-Dihydroxyphenylethyleneglycol + NAD+ <=> 3,4-Dihydroxymandelaldehyde + NADH + H+ (R04880, EC 1.1.1.1). Catalysed by S-(hydroxymethyl)glutathione dehydrogenase / alcohol dehydrogenase: ASR50_08165; alcohol dehydrogenase, propanol-preferring: ASR50_03195, ASR50_13210, ASR50_32600.
Creatinine <=> N-Methylhydantoin. Creatinine + H2O <=> N-Methylhydantoin + Ammonia (R02922, EC 3.5.4.21). Catalysed by cytosine/creatinine deaminase: ASR50_21195; cytosine/creatinine deaminase: ASR50_20575.
L-Glutamate 5-semialdehyde <=> L-Glutamate. L-Glutamate 5-semialdehyde + NAD+ + H2O <=> L-Glutamate + NADH + H+ (R00245, EC 1.2.1.88). Catalysed by 1-pyrroline-5-carboxylate dehydrogenase: ASR50_25005.
Parapyruvate <=> Pyruvate. Parapyruvate <=> 2 Pyruvate (R00008, EC 4.1.3.17). Catalysed by 4-hydroxy-4-methyl-2-oxoglutarate aldolase: ASR50_30555.
Arabinan <=> L-Arabinose. Arabinan + H2O <=> Arabinan + L-Arabinose (R01762, EC 3.2.1.55). Catalysed by alpha-L-arabinofuranosidase: ASR50_11780.
Lactose <=> alpha-D-Glucose + D-Galactose. Lactose + H2O <=> alpha-D-Glucose + D-Galactose (R01678, EC 3.2.1.23). Catalysed by beta-galactosidase: ASR50_28965.
Raffinose <=> Sucrose. Raffinose + H2O <=> D-Galactose + Sucrose (R01103, EC 3.2.1.22). Catalysed by alpha-galactosidase: ASR50_33080.
Melibiose <=> D-Glucose. Melibiose + H2O <=> D-Galactose + D-Glucose (R01101, EC 3.2.1.22). Catalysed by alpha-galactosidase: ASR50_33080.
D-Gal alpha 1->6D-Gal alpha 1->6D-Glucose <=> D-Galactose. D-Gal alpha 1->6D-Gal alpha 1->6D-Glucose + H2O <=> D-Galactose + Melibiose (R05549, EC 3.2.1.22). Catalysed by alpha-galactosidase: ASR50_33080.
Raffinose <=> Stachyose. Stachyose + H2O <=> Raffinose + D-Galactose (R03634, EC 3.2.1.22). Catalysed by alpha-galactosidase: ASR50_33080.
sn-Glycerol 3-phosphate <=> Glycerol. sn-Glycerol 3-phosphate + H2O <=> Glycerol + Orthophosphate (R00841, EC 3.1.3.21). Catalysed by glycerol-1-phosphatase: ASR50_08620.
sn-Glycerol 3-phosphate <=> Glycerone phosphate. sn-Glycerol 3-phosphate + NAD+ <=> Glycerone phosphate + NADH + H+ (R00842, EC 1.1.1.94). Catalysed by glycerol-3-phosphate dehydrogenase (NAD(P)+): ASR50_25220.
sn-Glycerol 3-phosphate <=> Glycerone phosphate. sn-Glycerol 3-phosphate + NADP+ <=> Glycerone phosphate + NADPH + H+ (R00844, EC 1.1.1.94). Catalysed by glycerol-3-phosphate dehydrogenase (NAD(P)+): ASR50_25220.
sn-Glycerol 3-phosphate <=> Glycerol. ATP + Glycerol <=> ADP + sn-Glycerol 3-phosphate (R00847, EC 2.7.1.30). Catalysed by glycerol kinase: glpK (ASR50_06605), glpK (ASR50_07935), glpK (ASR50_09695).
sn-Glycerol 3-phosphate <=> Glycerone phosphate. sn-Glycerol 3-phosphate + FAD <=> Glycerone phosphate + FADH2 (R00848, EC 1.1.5.3). Catalysed by glycerol-3-phosphate dehydrogenase: ASR50_03685, ASR50_07940, ASR50_21825.
Acylglycerone phosphate <=> O-Alkylglycerone phosphate. Acylglycerone phosphate + Long-chain alcohol <=> O-Alkylglycerone phosphate + Long-chain acid anion (R04311, EC 2.5.1.26). Catalysed by alkyldihydroxyacetonephosphate synthase: ASR50_03675.
1,2-Diacyl-sn-glycerol <=> Phosphatidate. ATP + 1,2-Diacyl-sn-glycerol <=> ADP + Phosphatidate (R02240, EC 2.7.1.107). Catalysed by diacylglycerol kinase (ATP): ASR50_07790.
N-Acetyl-D-glucosamine 6-phosphate <=> D-Glucosamine 6-phosphate. N-Acetyl-D-glucosamine 6-phosphate + H2O <=> D-Glucosamine 6-phosphate + Acetate (R02059, EC 3.5.1.25). Catalysed by N-acetylglucosamine-6-phosphate deacetylase: ASR50_18480.
N-Acetyl-D-glucosamine 6-phosphate <=> N-Acetyl-D-mannosamine 6-phosphate (R02087, EC 5.1.3.9). Catalysed by N-acylglucosamine-6-phosphate 2-epimerase: ASR50_28910.
N-Acetyl-D-glucosamine 6-phosphate <=> N-Acetylmuramic acid 6-phosphate. (R)-Lactate + N-Acetyl-D-glucosamine 6-phosphate <=> N-Acetylmuramic acid 6-phosphate + H2O (R08555, EC 4.2.1.126). Catalysed by N-acetylmuramic acid 6-phosphate etherase: ASR50_03520, ASR50_18555.
cis-4-Hydroxy-D-proline <=> 1-Pyrroline-4-hydroxy-2-carboxylate. cis-4-Hydroxy-D-proline + Oxygen <=> 1-Pyrroline-4-hydroxy-2-carboxylate + Hydrogen peroxide (R04221, EC 1.4.3.3). Catalysed by D-amino-acid oxidase: ASR50_30365.
Lactosylceramide <=> Globotriaosylceramide. H2O + Globotriaosylceramide <=> D-Galactose + Lactosylceramide (R05961, EC 3.2.1.22). Catalysed by alpha-galactosidase: ASR50_33080.
Globotriaosylceramide <=> Globoside. H2O + Globoside <=> N-Acetyl-D-galactosamine + Globotriaosylceramide (R05963, EC 3.2.1.52). Catalysed by hexosaminidase: ASR50_14235, ASR50_22280.
GM3 <=> GM2. GM2 + H2O <=> GM3 + N-Acetyl-D-galactosamine (R06004, EC 3.2.1.52). Catalysed by hexosaminidase: ASR50_14235, ASR50_22280.
Pectate <=> 4-(4-Deoxy-alpha-D-gluc-4-enuronosyl)-D-galacturonate. Pectate <=> 4-(4-Deoxy-alpha-D-gluc-4-enuronosyl)-D-galacturonate + Pectate (R02361, EC 4.2.2.2). Catalysed by pectate lyase: ASR50_09155, ASR50_10885; pectate lyase: ASR50_05550.
CDP-diacylglycerol <=> Phosphatidylglycerophosphate. CDP-diacylglycerol + sn-Glycerol 3-phosphate <=> CMP + Phosphatidylglycerophosphate (R01801, EC 2.7.8.5). Catalysed by CDP-diacylglycerol---glycerol-3-phosphate 3-phosphatidyltransferase: ASR50_26040.
CDP-diacylglycerol + Phosphatidylglycerol <=> Cardiolipin. Phosphatidylglycerol + CDP-diacylglycerol <=> Cardiolipin + CMP (R02030, EC 2.7.8.41). Catalysed by cardiolipin synthase (CMP-forming): ASR50_06540.
Cardiolipin <=> Phosphatidylglycerol. 2 Phosphatidylglycerol <=> Cardiolipin + Glycerol (R07390, EC 2.7.8.-). Catalysed by cardiolipin synthase A/B: ASR50_20035.
D-Glucose 6-phosphate <=> D-Glucose. ATP + D-Glucose <=> ADP + D-Glucose 6-phosphate (R00299, EC 2.7.1.2). Catalysed by glucokinase: ASR50_05370, ASR50_10385, ASR50_18485, ASR50_28690, ASR50_28905.
D-Glucose 6-phosphate <=> D-Fructose 6-phosphate (R00771, EC 5.3.1.9). Catalysed by glucose-6-phosphate isomerase: ASR50_09470, ASR50_29960.
D-Glucose 6-phosphate <=> 1D-myo-Inositol 3-phosphate (R07324, EC 5.5.1.4). Catalysed by myo-inositol-1-phosphate synthase: ASR50_16880, ASR50_29485.
D-Ornithine <=> 5-Amino-2-oxopentanoic acid. D-Ornithine + H2O + Oxygen <=> 5-Amino-2-oxopentanoic acid + Ammonia + Hydrogen peroxide (R02457, EC 1.4.3.3). Catalysed by D-amino-acid oxidase: ASR50_30365.
D-Ornithine <=> D-Arginine. D-Arginine + H2O <=> D-Ornithine + Urea (R02458, EC 3.5.3.10). Catalysed by guanidinobutyrase / D-arginase: ASR50_13450.
Lactosylceramide <=> Glucosylceramide. Lactosylceramide + H2O <=> Glucosylceramide + D-Galactose (R03355, EC 3.2.1.23). Catalysed by beta-galactosidase: ASR50_28965.
Lactosylceramide sulfate <=> Gangliotriaosylceramide-II3 sulfate. Gangliotriaosylceramide-II3 sulfate + H2O <=> Lactosylceramide sulfate + N-Acetyl-D-galactosamine (R12963, EC 3.2.1.52). Catalysed by hexosaminidase: ASR50_14235, ASR50_22280.
Glutathione <=> Cys-Gly. Glutathione + H2O <=> Cys-Gly + L-Glutamate (R00494, EC 3.4.19.13). Catalysed by gamma-glutamyltranspeptidase / glutathione hydrolase: ASR50_03300, ASR50_28775, ASR50_28930.
Cys-Gly <=> Glycine + L-Cysteine. Cys-Gly + H2O <=> L-Cysteine + Glycine (R00899, EC 3.4.11.1, 3.4.11.2). Catalysed by leucyl aminopeptidase: ASR50_10620; aminopeptidase N: ASR50_09850, ASR50_12765, ASR50_12805.
Glutathione <=> (5-L-Glutamyl)-L-amino acid. Glutathione + L-Amino acid <=> Cys-Gly + (5-L-Glutamyl)-L-amino acid (R01262, EC 2.3.2.2). Catalysed by gamma-glutamyltranspeptidase / glutathione hydrolase: ASR50_03300, ASR50_28775, ASR50_28930.
R-S-Glutathione <=> R-S-Cysteinylglycine. R-S-Glutathione + H2O <=> R-S-Cysteinylglycine + L-Glutamate (R03916, EC 2.3.2.2). Catalysed by gamma-glutamyltranspeptidase / glutathione hydrolase: ASR50_03300, ASR50_28775, ASR50_28930.
R-S-Cysteinylglycine <=> S-Substituted L-cysteine. R-S-Cysteinylglycine + H2O <=> S-Substituted L-cysteine + Glycine (R04951, EC 3.4.11.1, 3.4.11.2). Catalysed by leucyl aminopeptidase: ASR50_10620; aminopeptidase N: ASR50_09850, ASR50_12765, ASR50_12805.
Glutathione disulfide <=> Glutathione. Hydrogen peroxide + 2 Glutathione <=> Glutathione disulfide + 2 H2O (R00274, EC 1.11.1.9). Catalysed by glutathione peroxidase: ASR50_19160.
L-Fuculose 1-phosphate <=> Glycerone phosphate. L-Fuculose 1-phosphate <=> Glycerone phosphate + (S)-Lactaldehyde (R02262, EC 4.1.2.17). Catalysed by L-fuculose-phosphate aldolase: ASR50_08950.
L-Fucose <=> L-Fucono-1,5-lactone. L-Fucose + NAD+ <=> L-Fucono-1,5-lactone + NADH + H+ (R08926, EC 1.1.1.122). Catalysed by D-threo-aldose 1-dehydrogenase: ASR50_31815, ASR50_32045.
Nitroalkane <=> Nitrite. Ethylnitronate + Oxygen + Reduced FMN <=> Acetaldehyde + Nitrite + FMN + H2O (R00025, EC 1.13.12.16). Catalysed by nitronate monooxygenase: ASR50_12315.
Peptide <=> L-Proline. Peptide + H2O <=> L-Proline + Peptide (R00135, EC 3.4.11.5). Catalysed by proline iminopeptidase: ASR50_09710, ASR50_28100.
4-Carboxy-4-hydroxy-2-oxoadipate <=> Oxaloacetate. 4-Carboxy-4-hydroxy-2-oxoadipate <=> Oxaloacetate + Pyruvate (R00350, EC 4.1.3.17). Catalysed by 4-hydroxy-4-methyl-2-oxoglutarate aldolase: ASR50_30555.
4-Hydroxy-2-oxoglutarate <=> Glyoxylate. 4-Hydroxy-2-oxoglutarate <=> Pyruvate + Glyoxylate (R00470, EC 4.1.3.42). Catalysed by 2-dehydro-3-deoxyphosphogluconate aldolase / (4S)-4-hydroxy-2-oxoglutarate aldolase: ASR50_11165.
L-Asparagine <=> L-Aspartate. ATP + L-Aspartate + L-Glutamine + H2O <=> AMP + Diphosphate + L-Asparagine + L-Glutamate (R00578, EC 6.3.5.4). Catalysed by asparagine synthase (glutamine-hydrolysing): ASR50_26910, ASR50_33065.
ITP <=> IMP. ITP + H2O <=> IMP + Diphosphate (R00720, EC 3.6.1.66). Catalysed by XTP/dITP diphosphohydrolase: ASR50_14040.
ITP <=> IDP. ATP + IDP <=> ADP + ITP (R00722, EC 2.7.4.6). Catalysed by nucleoside-diphosphate kinase: ASR50_12605.
Ethanol <=> Acetaldehyde. Ethanol + NADP+ <=> Acetaldehyde + NADPH + H+ (R00746, EC 1.1.1.2). Catalysed by alcohol dehydrogenase (NADP+): ASR50_22635.
Ethanol <=> Acetaldehyde. Ethanol + NAD+ <=> Acetaldehyde + NADH + H+ (R00754, EC 1.1.1.1). Catalysed by S-(hydroxymethyl)glutathione dehydrogenase / alcohol dehydrogenase: ASR50_08165; alcohol dehydrogenase, propanol-preferring: ASR50_03195, ASR50_13210, ASR50_32600.
Dolichyl phosphate D-mannose <=> GDP-mannose + Dolichyl phosphate. GDP-mannose + Dolichyl phosphate <=> GDP + Dolichyl phosphate D-mannose (R01009, EC 2.4.1.83). Catalysed by dolichol-phosphate mannosyltransferase: ASR50_06740.
D-Ribose <=> D-Ribose 5-phosphate. ATP + D-Ribose <=> ADP + D-Ribose 5-phosphate (R01051, EC 2.7.1.15). Catalysed by ribokinase: ASR50_13315.
O-Acetyl-L-homoserine <=> L-Homocysteine. O-Acetyl-L-homoserine + Hydrogen sulfide <=> L-Homocysteine + Acetate (R01287, EC 2.5.1.49). Catalysed by O-acetylhomoserine (thiol)-lyase: ASR50_31280.
5-Methylcytosine <=> Thymine. 5-Methylcytosine + H2O <=> Thymine + Ammonia (R01411, EC 3.5.4.1). Catalysed by cytosine/creatinine deaminase: ASR50_21195; cytosine/creatinine deaminase: ASR50_20575.
1,4-beta-D-Xylan <=> D-Xylose. D-Xylose + 1,4-beta-D-Xylan <=> 1,4-beta-D-Xylan + H2O (R01433, EC 3.2.1.37). Catalysed by xylan 1,4-beta-xylosidase: ASR50_27270, ASR50_27450.
D-Xylose <=> D-Xylulose (R01432, EC 5.3.1.5). Catalysed by xylose isomerase: ASR50_05775.
D-Xylose <=> Xylitol. Xylitol + Oxygen <=> D-Xylose + Hydrogen peroxide (R07152, EC 1.1.3.41). Catalysed by alditol oxidase: ASR50_28020.
Cob(I)alamin <=> Cobamide coenzyme. ATP + Cob(I)alamin <=> Triphosphate + Cobamide coenzyme (R01492, EC 2.5.1.17). Catalysed by cob(I)alamin adenosyltransferase: ASR50_24375; cob(I)alamin adenosyltransferase: ASR50_08985.
Deoxycytidine <=> dCMP. dCMP + H2O <=> Deoxycytidine + Orthophosphate (R01664, EC 3.1.3.5). Catalysed by 5'-nucleotidase: ASR50_18025; 5'-nucleotidase: ASR50_13805.
Pyridoxal <=> Pyridoxamine. Pyridoxamine + H2O + Oxygen <=> Pyridoxal + Ammonia + Hydrogen peroxide (R01710, EC 1.4.3.5). Catalysed by pyridoxamine 5'-phosphate oxidase: ASR50_18945, ASR50_19065.
Pyridoxal <=> Pyridoxine. Pyridoxine + Oxygen <=> Pyridoxal + Hydrogen peroxide (R01711, EC 1.4.3.5). Catalysed by pyridoxamine 5'-phosphate oxidase: ASR50_18945, ASR50_19065.
(R)-S-Lactoylglutathione <=> (R)-Lactate. (R)-S-Lactoylglutathione + H2O <=> Glutathione + (R)-Lactate (R01736, EC 3.1.2.6). Catalysed by hydroxyacylglutathione hydrolase: ASR50_07125.
O-Acetyl-L-homoserine <=> L-Homoserine. Acetyl-CoA + L-Homoserine <=> CoA + O-Acetyl-L-homoserine (R01776, EC 2.3.1.31). Catalysed by homoserine O-acetyltransferase/O-succinyltransferase: ASR50_31275.
